"Thiamine metabolism" in an organism or community that the file does not name
Subsystem of iPfu, Genome-scale metabolic model of Pyrococcus furiosus Strain DSM 3638 (zhanglab/GEM-iPfu), a genome-scale metabolic model of an organism or community that the file does not name. It holds 4 reactions and 3 genes.

1. Thiamin hydrolase (R02133), EC 3.5.99.2
   H2O + Thiamine <-> Proton (H+) + 4-Amino-5-hydroxymethyl-2-methylpyrimidine + 5-(2-Hydroxyethyl)-4-methylthiazole  (cytosol)
   Genes: PF1338

2. 4-amino-5-aminomethyl-2-methylpyrimidine aminohydrolase (R09993), EC 3.5.99.2, 3.5.99.-
   H2O + 4-Amino-5-aminomethyl-2-methylpyrimidine <-> Ammonia + 4-Amino-5-hydroxymethyl-2-methylpyrimidine  (cytosol)
   Genes: PF1338 and PF1337

3. ATP:4-methyl-5-(2-hydroxyethyl)-thiazole 2-phosphotransferase (R04448), EC 2.7.1.50
   ATP + 5-(2-Hydroxyethyl)-4-methylthiazole <-> ADP + 4-Methyl-5-(2-phosphoethyl)-thiazole  (cytosol)
   Genes: PF1335

4. N-formyl-4-amino-5-aminomethyl-2-methylpyrimidine amidohydrolase (R11313), EC 3.5.1.-
   H2O + N-Formyl-4-amino-5-aminomethyl-2-methylpyrimidine <-> Formate (For) + 4-Amino-5-aminomethyl-2-methylpyrimidine  (cytosol)
   Genes: PF1337

Genes: PF1338, PF1335, PF1337